One subsystem of . (ModelSEED/MicrobiomeNotebooks), a genome-scale metabolic model of Alistipes finegoldii DSM 17242: 17 reactions and 11 genes.
The model file names no subsystems; reactions are grouped by the subsystem or pathway that their identifiers have in BiGG, VMH, KEGG or MetaCyc, so a group may be only a fragment of its pathway.

1. ATP:shikimate 3-phosphotransferase, EC 2.7.1.71
   ATP + Shikimate => ADP + H+ + 3-phosphoshikimate  (cytosol)
   Genes: LHJMMB_14360

2. Phosphoenolpyruvate:3-phosphoshikimate 5-O-(1-carboxyvinyl)-transferase, EC 2.5.1.19
   Phosphoenolpyruvate + 3-phosphoshikimate <=> Phosphate + 5-O--1-Carboxyvinyl-3-phosphoshikimate  (cytosol)
   Genes: LHJMMB_00855

3. 5-O-(1-Carboxyvinyl)-3-phosphoshikimate phosphate-lyase (chorismate-forming), EC 4.2.3.5
   5-O--1-Carboxyvinyl-3-phosphoshikimate => Phosphate + Chorismate  (cytosol)
   Genes: LHJMMB_00860

4. Chorismate pyruvatemutase, EC 5.4.99.5
   Chorismate => Prephenate  (cytosol)
   Genes: LHJMMB_05845 or LHJMMB_05850

5. Prephenate:NAD+ oxidoreductase(decarboxylating), EC 1.3.1.12
   NAD + Prephenate => NADH + CO2 + p-hydroxyphenylpyruvate  (cytosol)
   Genes: LHJMMB_01280 or LHJMMB_01280 or LHJMMB_00855

6. Prephenate:NADP+ oxidoreductase(decarboxylating), EC 1.3.1.13
   NADP + Prephenate => NADPH + CO2 + p-hydroxyphenylpyruvate  (cytosol)
   Genes: LHJMMB_01280 or LHJMMB_01280

7. prephenate hydro-lyase (decarboxylating; phenylpyruvate-forming), EC 4.2.1.51, 4.2.1.91
   H+ + Prephenate => H2O + CO2 + Phenylpyruvate  (cytosol)
   Genes: LHJMMB_05845 or LHJMMB_05850

8. L-arogenate:2-oxoglutarate aminotransferase, EC 2.6.1.57, 2.6.1.78
   Oxaloacetate + Pretyrosine <=> L-Aspartate + Prephenate  (cytosol)
   Genes: LHJMMB_15220

9. chorismate pyruvate-lyase (amino-accepting; anthranilate-forming), EC 4.1.3.27
   NH3 + Chorismate => H2O + Pyruvate + H+ + Anthranilate  (cytosol)

10. N-(5-Phospho-D-ribosyl)anthranilate:pyrophosphate phosphoribosyl-transferase, EC 2.4.2.18
   Anthranilate + PRPP => PPi + H+ + N-5-phosphoribosyl-anthranilate  (cytosol)

11. N-(5-Phospho-beta-D-ribosyl)anthranilate ketol-isomerase, EC 5.3.1.24
   N-5-phosphoribosyl-anthranilate => 1-(2-carboxyphenylamino)-1-deoxyribulose 5-phosphate  (cytosol)

12. 1-(2-Carboxyphenylamino)-1-deoxy-D-ribulose-5-phosphate carboxy-lyase(cyclizing), EC 4.1.1.48
   H+ + 1-(2-carboxyphenylamino)-1-deoxyribulose 5-phosphate => Indoleglycerol phosphate + H2O + CO2  (cytosol)

13. Shikimate:NADP+ 3-oxidoreductase, EC 1.1.1.25, 1.1.1.282
   NADP + Shikimate <=> NADPH + H+ + 3-Dehydroshikimate  (cytosol)
   Genes: LHJMMB_15700 or LHJMMB_15700

14. 3-Dehydroshikimate hydro-lyase, EC 4.2.1.118
   3-Dehydroshikimate => H2O + Protocatechuate  (cytosol)

15. Phosphoenolpyruvate:D-erythrose-4-phosphate C-(1-carboxyvinyl)transferase (phosphate hydrolysing, 2-carboxy-2-oxoethyl-forming), EC 2.5.1.54, 4.1.2.15
   H2O + Phosphoenolpyruvate + D-Erythrose4-phosphate => Phosphate + DAHP  (cytosol)
   Genes: LHJMMB_05850

16. 2-Dehydro-3-deoxy-D-arabino-heptonate 7-phosphate phosphate-lyase (cyclyzing), EC 4.2.3.4
   DAHP => Phosphate + 5-Dehydroquinate  (cytosol)
   Genes: LHJMMB_11455 or LHJMMB_12495

17. 3-Dehydroquinate hydro-lyase, EC 4.2.1.10
   5-Dehydroquinate => H2O + 3-Dehydroshikimate  (cytosol)
   Genes: LHJMMB_00635

Genes: LHJMMB_14360, LHJMMB_01280, LHJMMB_00855, LHJMMB_11455, LHJMMB_12495, LHJMMB_05845, LHJMMB_05850, LHJMMB_15700, LHJMMB_00860, LHJMMB_15220, LHJMMB_00635

Subsystem: Phenylalanine, tyrosine and tryptophan biosynthesis